Energy Production and Conversion in an organism or community that the file does not name
Subsystem of SRR9205911.asm1 (Gibbons-Lab/2021_microbiome_course_data), a genome-scale metabolic model of an organism or community that the file does not name. It holds 4 reactions and 3 genes.
The model file names no subsystems; reactions are grouped by the subsystem or pathway that their identifiers have in BiGG, VMH, KEGG or MetaCyc, so a group may be only a fragment of its pathway.

1. Acetyl-CoA synthetase
   Acetate + ATP + Coenzyme A => Acetyl-CoA + AMP + Diphosphate  (cytosol)
   Genes: k141_1_140

2. Phosphofructokinase (s7p)
   ATP + Sedoheptulose 7-phosphate => ADP + Sedoheptulose 1,7-bisphosphate + H+  (cytosol)
   Genes: k141_1_85

3. D-ribulokinase (reversible)
   ATP + D-Ribulose => ADP + D-Ribulose 5-phosphate + H+  (cytosol)

4. Succinate dehydrogenase dehydrogenase (menaquinone 8 as acceptor)
   Flavin adenine dinucleotide oxidized + 2 H+ + Menaquinone 7 + Succinate => Flavin adenine dinucleotide reduced + Fumarate + Menaquinol 7  (cytosol)
   Genes: k141_1_72

Genes: k141_1_140, k141_1_85, k141_1_72